A KEGG organism pathway
Organism: Nitrosomonas sp. Is79A3 (Prokaryotes > Bacteria > Betaproteobacteria > Nitrosomonas)
Genes are placed on KEGG's reference pathway by orthology. The organism may not use every step.
Only part of this genome's gene assignments is listed here.

[Reactions]
  L-Methionine => S-Adenosyl-L-methionine. Orthophosphate + Diphosphate + S-Adenosyl-L-methionine <=> ATP + L-Methionine + H2O (R00177, EC 2.5.1.6). Catalysed by S-adenosylmethionine synthetase: Nit79A3_1912, Nit79A3_3021.
  3-Dehydroshikimate => 3,5-Dehydroshikimate. 3-Dehydroshikimate + NADP+ <=> 3,5-Dehydroshikimate + NADPH + H+ (R12885, EC 1.1.1.25). Catalysed by shikimate dehydrogenase: Nit79A3_3123.

This pathway is Biosynthesis of various plant secondary metabolites - Nitrosomonas sp. Is79A3.
KEGG pathway nii00999
Class: Metabolism > Biosynthesis of other secondary metabolites
